Vitamin B2 metabolism in Streptococcus mutans TCI 196
Subsystem of AGORA2 Streptococcus mutans TCI 196, a genome-scale metabolic model of Streptococcus mutans TCI 196, version 2.01. It holds 6 reactions and 12 genes.

- 4 Fe2+ + 4 H+ + O2 -> 4 Fe3+ + 2 H2O in the cytosol. Ferroxidase (EC 1.16.3.1), encoded by K9M_RS0102375.
- ATP + GTP -> AMP + Guanosine 3-diphosphate 5-triphosphate + H+ in the cytosol. GTP diphosphokinase (EC 2.7.6.5), encoded by K9M_RS0109035 or (K9M_RS0104670 or K9M_RS0104125 or yjbM [WP_002262292.1] or WP_002262356.1).
- H2O + NMN -> phosphate + N-Ribosylnicotinamide in the cytosol. 5-Nucleotidase (dTMP) (EC 3.1.3.35, 3.1.3.5, 3.1.3.89), encoded by WP_019313642.1 or K9M_RS0105395.
- ATP + Riboflavin -> ADP + FMN + H+ in the cytosol. Riboflavin Kinase (EC 2.7.1.26), encoded by K9M_RS0105120 and K9M_RS0105120.
- ATP + FMN + H+ -> FAD + Diphosphate in the cytosol. FMN Adenylyltransferase (EC 2.7.7.2), encoded by K9M_RS0105120 and K9M_RS0105120.
- FMN + H+ + NADH -> Reduced FMN + NAD+ in the cytosol. FMN reductase (EC 1.5.1.29), encoded by I6L88_RS09460 [WP_002263481.1] or I6L88_RS03975 [WP_002262251.1] or WP_002269739.1.

Genes: K9M_RS0102375, K9M_RS0105120, I6L88_RS09460, I6L88_RS03975, WP_002269739.1, K9M_RS0109035, K9M_RS0104670, K9M_RS0104125, yjbM, WP_002262356.1, WP_019313642.1, K9M_RS0105395